Arginine and proline metabolism in Limosilactobacillus reuteri
Subsystem of Lreu_ca_0531 (Lactobacillus_reuteri_MM41A_GEM), a genome-scale metabolic model of Limosilactobacillus reuteri. It holds 16 reactions and 12 genes.
The model file names no subsystems; reactions are grouped by the subsystem or pathway that their identifiers have in BiGG, VMH, KEGG or MetaCyc, so a group may be only a fragment of its pathway.

1. 4-aminobutyrate transaminase (ABTA), EC 2.6.1.19
   4-Aminobutanoate + 2-Oxoglutarate -> L-Glutamate + Succinic semialdehyde  (cytosol)
   Genes: G_MBLCLPDI_00215

2. Glutamate 5-kinase (GLU5K), EC 2.7.2.11
   ATP + L-Glutamate -> ADP + L-Glutamate 5-phosphate  (cytosol)
   Genes: G_MBLCLPDI_00376

3. Glutamate-5-semialdehyde dehydrogenase (G5SD), EC 1.2.1.41
   L-Glutamate 5-phosphate + H+ + NADPH -> L-Glutamate 5-semialdehyde + NADP+ + Phosphate  (cytosol)
   Genes: G_MBLCLPDI_00375

4. L-glutamate 5-semialdehyde dehydratase (spontaneous) (G5SADs)
   L-Glutamate 5-semialdehyde -> 1-Pyrroline-5-carboxylate + H2O + H+  (cytosol)
   Genes: unknown gene

5. Pyrroline-5-carboxylate reductase (P5CR), EC 1.5.1.2
   1-Pyrroline-5-carboxylate + 2 H+ + NADPH -> NADP+ + L-Proline  (cytosol)
   Genes: G_MBLCLPDI_00035 or G_MBLCLPDI_00374

6. Pyrroline-5-carboxylate reductase(nadh) (P5CRx), EC 1.5.1.2, 1.5.99.8
   1-Pyrroline-5-carboxylate + 2 H+ + NADH -> NAD+ + L-Proline  (cytosol)
   Genes: G_MBLCLPDI_00374

7. Succinate-semialdehyde dehydrogenase (NAD) (SSALx), EC 1.2.1.16, 1.2.1.24
   H2O + NAD+ + Succinic semialdehyde -> 2 H+ + NADH + Succinate  (cytosol)
   Genes: G_MBLCLPDI_00036

8. Succinate-semialdehyde dehydrogenase (NADP) (SSALy), EC 1.2.1.16, 1.2.1.79
   H2O + NADP+ + Succinic semialdehyde -> 2 H+ + NADPH + Succinate  (cytosol)
   Genes: G_MBLCLPDI_00036

9. Carbamoyl-phosphate synthase (glutamine-hydrolysing) (CBPS), EC 6.3.5.5
   2 ATP + L-Glutamine + H2O + Bicarbonate -> 2 ADP + Carbamoyl phosphate + L-Glutamate + 2 H+ + Phosphate  (cytosol)
   Genes: G_MBLCLPDI_01018 or (G_MBLCLPDI_00090 and G_MBLCLPDI_00091)

10. Ornithine carbamoyltransferase (OCBT), EC 2.1.3.3
   Carbamoyl phosphate + Ornithine <-> L-Citrulline + H+ + Phosphate  (cytosol)
   Genes: G_MBLCLPDI_00468

11. Argininosuccinate synthase (ARGSS), EC 6.3.4.5
   L-Aspartate + ATP + L-Citrulline -> AMP + N(omega)-(L-Arginino)succinate + H+ + Diphosphate  (cytosol)
   Genes: G_MBLCLPDI_00819

12. Argininosuccinate lyase (ARGSL), EC 4.3.2.1
   N(omega)-(L-Arginino)succinate <-> L-Arginine + Fumarate  (cytosol)
   Genes: G_MBLCLPDI_00820

13. 5-methylthioribose kinase (MTRK), EC 2.7.1.100
   5-Methylthio-D-ribose + ATP -> 5-Methylthio-5-deoxy-D-ribose 1-phosphate + ADP + H+  (cytosol)

14. 5-methylthioribose-1-phosphate isomerase (MTRI), EC 5.3.1.23
   5-Methylthio-5-deoxy-D-ribose 1-phosphate <-> 5-Methylthio-5-deoxy-D-ribulose 1-phosphate  (cytosol)

15. 5-Methylthio-5-deoxy-D-ribulose 1-phosphate dehydratase (MDRPD), EC 4.2.1.109
   5-Methylthio-5-deoxy-D-ribulose 1-phosphate -> 2,3-diketo-5-methylthio-1-phosphopentane + H2O  (cytosol)

16. 2,3-diketo-5-methylthio-1-phosphopentane degradation reaction (DKMPPD3)
   2,3-diketo-5-methylthio-1-phosphopentane + 3 H2O + 2 NAD+ -> 2-keto-4-methylthiobutyrate + Formate + 4 H+ + 2 NADH + Phosphate  (cytosol)

Genes: G_MBLCLPDI_00215, G_MBLCLPDI_00820, G_MBLCLPDI_00819, G_MBLCLPDI_01018, G_MBLCLPDI_00090, G_MBLCLPDI_00091, G_MBLCLPDI_00375, G_MBLCLPDI_00376, G_MBLCLPDI_00468, G_MBLCLPDI_00035, G_MBLCLPDI_00374, G_MBLCLPDI_00036